One subsystem of AGORA2 Lactobacillus acidipiscis DSM 15836, a genome-scale metabolic model of Lactobacillus acidipiscis DSM 15836, version 2.01: 4 reactions and 7 genes.
Reactions are grouped by the subsystem they have in other AGORA2 strains.

reaction | equation | compartment | EC | gene rule | PMID
5aizc decarboxylase | 5-amino-1-(5-phospho-D-ribosyl)imidazole-4-carboxylate + proton -> 5-amino-1-(5-phospho-D-ribosyl)imidazole + Carbon dioxide | cytoplasm | 4.1.1.21 | (FC65_RS09385 and unknown gene) or FC65_RS09385 | -
Adenosine Deaminase | Adenosine + Water + proton -> Inosine + Ammonium | cytoplasm | 3.5.4.4 | FC65_RS01355 | -
adenosine hydrolase | Adenosine + Water -> Adenine + D-ribose | cytoplasm | 3.2.2.8 | FC65_RS06415 or FC65_RS10240 or FC65_RS10115 | -
xanthine phosphoribosyltransferase | 5-Phospho-alpha-D-ribose 1-diphosphate + Xanthine -> Diphosphate + Xanthosine 5-phosphate | cytoplasm | 2.4.2.22, 2.4.2.8 | FC65_RS06995 or FC65_RS09390 | -

Subsystem: Purine catabolism